AGORA2 Staphylococcus haemolyticus JCSC1435: Exchange/demand reaction
Organism: Staphylococcus haemolyticus JCSC1435
482 reactions and 112 genes.

1. Demand for ATP, Cytosolic (DM_atp_c_)
   ATP + H2O => ADP + H+ + phosphate  (cytosol)
   MetaNetX MNXR892

2. DNA replication (dreplication)
   => DNA replication  (cytosol)
   Genes: g.652.peg.648 and g.652.peg.2282 and (g.652.peg.169 or g.652.peg.2175) and unknown gene and g.652.peg.51 and g.652.peg.357 and g.652.peg.677 and g.652.peg.838 and g.652.peg.1027 and g.652.peg.910 and g.652.peg.31 and unknown gene and g.652.peg.1206 and g.652.peg.568 and unknown gene and g.652.peg.132 and g.652.peg.262 and g.652.peg.1098 and g.652.peg.1375 and g.652.peg.889 and g.652.peg.288 and unknown gene and (g.652.peg.1968 or g.652.peg.2430 or g.652.peg.80)

3. Protein biosynthesis (pbiosynthesis)
   => Protein biosynthesis  (cytosol)
   Genes: (g.652.peg.27 or g.652.peg.281) and unknown gene and g.652.peg.410 and g.652.peg.1538 and g.652.peg.744 and g.652.peg.2053 and g.652.peg.2488 and g.652.peg.2625 and g.652.peg.2232 and g.652.peg.1454 and g.652.peg.2416 and g.652.peg.1917 and g.652.peg.2297 and g.652.peg.2459 and g.652.peg.1490 and g.652.peg.243 and g.652.peg.2350 and g.652.peg.1875 and g.652.peg.2306 and g.652.peg.394 and g.652.peg.2361 and g.652.peg.2454 and g.652.peg.217 and g.652.peg.312 and g.652.peg.661 and g.652.peg.798 and g.652.peg.742 and g.652.peg.2474 and g.652.peg.389 and (g.652.peg.2614 or g.652.peg.120) and g.652.peg.2366 and g.652.peg.2391 and g.652.peg.2587 and g.652.peg.1045 and g.652.peg.726 and g.652.peg.425 and g.652.peg.510 and g.652.peg.1790 and g.652.peg.1296 and g.652.peg.557 and g.652.peg.67 and g.652.peg.2533 and g.652.peg.1397 and g.652.peg.844 and g.652.peg.2234 and g.652.peg.2293 and g.652.peg.2408 and g.652.peg.2258 and g.652.peg.801 and g.652.peg.1078 and g.652.peg.671 and g.652.peg.1208 and g.652.peg.2449 and g.652.peg.2220 and g.652.peg.2522 and g.652.peg.1135 and g.652.peg.2118 and g.652.peg.700 and g.652.peg.387 and g.652.peg.765 and g.652.peg.2063 and g.652.peg.980 and g.652.peg.43 and g.652.peg.2632 and (g.652.peg.732 or g.652.peg.270 or g.652.peg.1235) and g.652.peg.1861 and g.652.peg.858 and g.652.peg.149 and g.652.peg.495 and g.652.peg.1040 and g.652.peg.589 and g.652.peg.1580 and g.652.peg.408 and unknown gene and g.652.peg.2495 and g.652.peg.2562 and unknown gene

4. RNA transcription (rtranscription)
   => RNA transcription  (cytosol)
   Genes: g.652.peg.899 and g.652.peg.405 and g.652.peg.1585 and g.652.peg.927 and g.652.peg.1598 and g.652.peg.2458 and g.652.peg.170 and g.652.peg.986 and (g.652.peg.1420 or g.652.peg.235) and g.652.peg.1946 and g.652.peg.881 and unknown genes

Boundary reactions, cytosol, leaves the system: 5-Methylthio-D-ribose; Sodium; Biotin; 5-Deoxyadenosine; L-homocysteine; teichuronic acid (GlcA + GalNac, 45 repeating unit); [ThiS protein].

Boundary reactions, cytosol, both ways: 4,5-dihydroxy-2,3-pentanedione; Produced biomass; Peptidoglycan polymer (n-1 subunits); Sulfur; Thiocarboxy-[ThiS protein].

Boundary reactions, extracellular space, both ways: 1,2-Diacyl-sn-glycerol (dioctadecanoyl, n-C18:0); 1-hydroxy S-ibuprofen; 1-hydroxy S-ibuprofen-glucuronide; 1-OH-midazolam-glucuronide; 1-OH-midazolam; meso-2,6-Diaminoheptanedioate; 2-hydroxy-atorvastatin-acid / ortho-hydroxy-atorvastatin acid; 2-hydroxy-atorvastatin-acyl-glucuronide; 2-hydroxy-atorvastatin-lactone / ortho-hydroxy-atorvastatin lactone; 2-hydroxy-atorvastatin-lactone-glucuronide; 2-hydroxy-S-ibuprofen; 2-hydroxy S-ibuprofen-glucuronide; 2-Oxobutanoate; 2-Hydroxycarbamazepine; 2-Hydroxy Carbamazepine Glucuronide; 2-Hydroxymetronidazole; 2-Hydroxymetronidazole Glucuronide; 3-hydroxy S-ibuprofen; 3-hydroxy S-ibuprofen-glucuronide; 3-methoxy-acetaminophen; 3-methyl-2-oxopentanoate; 3-Hydroxycarbamazepine; 3-Hydroxy Carbamazepine Glucuronide; 3-Hydroxydesloratadine; 3-Hydroxydesloratadine Glucuronide; 3-Hydroxy N-Desethylamiodarone (3-Hydroxy_MDEA) (M8); 3-Hydroxy N-Desethylamiodarone Glucuronide (3-Hydroxy_MDEA_Glc) (M15); 3-Hydroxymorphinan; 3-Hydroxymorphinan O-Glucuronide; 4-Aminobenzoate; 4-Dehydroxytempol; 4-Dehydroxytempol 1-O-Glucuronide; 4-hydroxybenzoate; 4-OH-midazolam-glucuronide; 4-Hydroxydiclofenac; 4-Hydroxydiclofenac Glucuronide; 4-Hydroxybenzyl Ketoprofen; 4-Hydroxybenzyl Ketoprofen Glucuronide; 4-Hydroxy Levamisole (M1); 4-Hydroxy Levamisole Glucuronide; 4-Hydroxymethamphetamine; 4-Hydroxymethamphetamine Glucuronide; 4-Hydroxypropanolol; 4-Hydroxypropranolol Glucuronide; 4-Hydroxytriazolam; 4-Hydroxy Triazolam Glucuronide; 4-Hydroxyvoriconazole; 4-Hydroxyvoriconazole Glucuronide; 4-OH-midazolam; 5-Aminosalicylic Acid (Mesalamine); 5-Hydroxy-Sulfapyridine; 5-Hydroxy-Sulfapyridine-O-Glucuronide; 5-hydroxy-fluvastatin; 5-hydroxy-fluvastatin-glucuronide; 6-beta-OH-gliclazide; 6-beta-OH-gliclazide-glucuronide; 6-hydroxy-fluvastatin; 6-hydroxy-fluvastatin-glucuronide; 7-beta-OH-gliclazide; 7-beta-OH-gliclazide-glucuronide; 7-hydroxy-Efavirenz; 7-hydroxy-Efavirenz Glucuronide; 8,14-Dihydroxyefavirenz; 8,14-Dihydroxyefavirenz Glucuronide; 8-hydroxy-Efavirenz; 8-hydroxy-Efavirenz Glucuronide; N-Hydroxylated Phenacetin; N-Hydroxylated Phenacetin Glucuronide; R-6-Hydroxywarfarin; R-6-Hydroxywarfarin Glucuronate; R-7-Hydroxywarfarin; R-7-Hydroxy Warfarin Glucuronate; R-8-Hydroxywarfarin; R-8-Hydroxywarfarin Glucuronate; S-4-Hydroxywarfarin; S-4-Hydroxywarfarin Glucuronate; S-6-Hydroxywarfarin; S-6-Hydroxywarfarin Glucuronate; Acetate; N-Acetyl-5-Aminosalicylic Acid; Acetyl 4-Aminobenzoylglycine; Acetyl 4-Aminobenzoylglycine Glucuronide; N-acetyl-D-glucosamine; N-Acetylisoniazid; acetaminophen/ paracetamol; Acetaminophen Glucuronide; Acetaminophen glucuronide; N-acetylneuraminate; (R)-Acetoin; Adenosine; Adenosylcobalamin; 2-Oxoglutarate; D-alanine; L-alanine; L-alanyl-L-aspartate; L-alanyl-L-glutamine; L-alanyl-L-glutamate; L-alanylglycine; L-alanyl-L-histidine; L-alanyl-L-leucine; L-alanyl-L-threonine; 4-Hydroxyalprazolam; 4-Hydroxyalprazolam Glucuronide; Alpha-Hydroxyalprazolam; Alpha-Hydroxyalprazolam Glucuronide; Desmethylalfentanil (AM14); Desmethylalfentanil Glucuronide (AM14 Glucuronide); AM1c (cyclosporine); AM1c-glucuronide (cyclosporine); N-(4-Hydroxyphenyl)Propanamide (AM5); N-(4-Hydroxyphenyl)Propanamide Glucuronide (AM5 Glucuronide); Desmethylnoralfentanil (AM6); Desmethylnoralfentanil Glucuronide (AM6 Glucuronide); Amiodarone; Carboxylamiodarone (M12); Carboxylamiodarone Glucuronide (M19); Amiodarone Glucuronide (M16); 4-Aminobenzoylglycine; 4-Aminobenzoylglycine Glucuronide; Oxidation Product Of M3 M6; Amantadine M6 Glucuronide; Arbutin; L-arginine; Arsenobetaine; L-asparagine; arsenite; arsenate; atorvastatin-acid; atorvastatin-acyl-glucuronide / G2; atorvastatin-ether-glucuronide -G1; atorvastatin-lactone; atorvastatin-lactone-ether-glucuronide / G3; (Bis-(P-Hydroxyphenyl)-Pyridyl-2-Methane; Bis-(P-Hydroxy-Phenyl)-Pyridyl-2-Methane Glucuronide; BILR 355; BILR M10; BILR M12; BILR M14; BILR M15; BILR M16; BILR M7; Bosentan; Bosentan Glucuronide; Biotin; benzoate; Benzoic Acid Glucuronide; calcium(2+); S-carboxy ibuprofen; S-carboxy ibuprofen glucuronide; Carbamazepine.

Boundary reactions, extracellular space, both ways: Carbamazepine Glucuronide; Cadmium; CD6168; CD6168 Glucuronide; cellobiose; L-cysteinylglycine; Chloramphenicol; Chloramphenicol 3-Glucuronide; Choline; Choline sulfate; Citrate; Chloride; Celecoxib; Carboxycelecoxib; Carboxycelecoxib Glucuronide; Celecoxib Glucuronide; Clopidogrel Carboxylic Acid; Clopidogrel Acyl-Beta-D-Glucuronide; Carbon dioxide; Co2+; L-Carnitine; cerivastatin-M1; cerivastatin-M23; crotonobetaine; Cu2+; cerivastatin-M1-glucuronide; cerivastatin-M23-glucuronide; Cytidine; Deaminated Amiodarone (M5); Deaminated Amiodarone Glucuronide (M14); 2-deoxyadenosine; Diclofenac; Diclofenac Acyl Glucuronide; Deoxycytidine; Di-N-Desethylamiodarone (DDEA); Di-N-Desethylamiodarone Glucuronide Conjugate (DDEA_Glc); Desmethylastemizole; Desmethylastemozole Glucuronide; Dextrin; Gemcitabine; 2,2-Difluorodeoxyuridine; Deoxyguanosine; Digoxin; Digoxin 16-Glucuronide; Deoxyinosine; Deleobuvir; Deleobuvir Glucuronide; 5-O-Desmethyl Donepezil; 6-O-Desmethyldonepezil; Donepezil Metabolite M11; Donepezil Metabolite M12; Donepezil Metabolite M13; Donepezil Metabolite M14; Donepezil Metabolite M9; Etravarine Dihydroxylated (M4, M5, M6); Etravarine Dihydroxylated Glucuronide; Dihydroxyvoriconazole; Dihydroxyvoriconazole Glucuronide; 2-deoxy-D-ribose; Deoxyuridine; Dextrorphan; Dextrorphan O-Glucuronide; Efavirenz; Efavirenz Glucuronide; Eltrombopag; Eltrombopag Glucuronide (M2); Eltrombopag M3 (Glucuronide Conjugate); Eltrombopag M4 (Glucuronide Conjugate); Estradiol c; Estriol c; Estrone cytosol; Ezetimibe; Ezetimibe Glucuronide; Fe3+; Ferrichrome; Formate; D-Fructose; fluvastatin; fluvstatin-glucuronide; des-isopropyl-dihydro-fluvastatin-tetranor; des-isopropyl-dihydro-fluvastatin-tetranor-glucuronide; galactitol; D-Glucosamine; gamma-butyrobetaine; glycolaldehyde; glucuronide-conjugate of 3-methoxy-acetaminophen; D-glucose; D-gluconate; D-glucuronate; L-glutamine; Galantamine; Galantamine Glucuronide; L-glutamate; Glycine; Glycyl-L-asparagine; Glycyl-L-aspartate; glycine betaine; Glycerol; Gly-Cys; Glycyl-L-glutamine; Glycyl-L-glutamate; Glycylleucine; Glycyl-L-methionine; Glycylphenylalanine; Glycylproline; Glycyl-L-tyrosine; Gemfibrozil; Gemfibrozil 1-O-Beta-Glucuronide; Gemfibrozil M1 (4-Ring Hydroxylated Metabolite); Gemfibrozil M2 (Benzyl Alcohol Metabolite); Gemfibrozil M3 (Benzoic Acid Metabolite); M3 Glucuronide; M2 Glucuronide; M1 Glucuronide; glucuronide-thiomethyl-acetaminophen conjugate; Oxidized glutathione; Guanine; proton; Water; Hg2+; L-histidine; Hesperetin; Hesperetin 3,7-Diglucuronide; Hesperetin 3-O-Glucuronide (Aglycone Of Hesperidin); Hesperetin 3-O-Sulfate; Hesperetin 3-O-Glucuronide 7-Sulfate; Hesperetin 7-O-Glucuronide (Aglycone Of Hesperidin); Hesperetin 7-O-Sulfate; Hesperetin 7-O-Glucuronide 3-Sulfate; ibuprofen-S; ibuprofen acyl glucuronide; L-isoleucine; Indomethacin; Indomethacin Glucuronide; myo-inositol; Inosine; Indinavir; Indanyl Glucuronide M1; Isoniazid; Isosorbide 5-Mononitrate; Isosorbide 5-Mononitrate 2-Beta-D-Glucuronide; potassium; Ketoprofen (2-(3-Benzoylphenyl)Propionic Acid); Ketoprofen Glucuronide; D-lactate; L-lactate; Lactose; L-leucine; Losartan-E3174/ losartan-M6; Losartan.

Boundary reactions, extracellular space, both ways: Losartan-N1-glucuronide; Losartan-M4 (glucuronide derivative); Losartan-N2-glucuronide / Losartan-M7; L-lysine; L-malate; Maltose; D-Mannose; Midazolam; Midazolam Glucuronide; Midazolam-Glucuronide; D-Methionine; L-methionine; L-methionyl-L-alanine; L-Methionine Sulfoxide; magnesium; Misonidazole; Misonidazole Glucuronide; Mn2+; D-Mannitol; Menaquinone 7; Menaquinone 8; Morphine; Morphine 3-Glucuronide; Morphine 6-Glucuronide; Metronidazole; Metronidazole Beta-D-Glucuronide; Sodium; Nicotinate; Ammonium; nickel; Nitrite; Nitrate; Nisoldipine (M5); Nisoldipine (M5) Glucuronide; Norverapamil; Norverapamil Glucuronide; O2; O-Desmethylepigalantamine; O-Desmethylepigalantamine Glucuronide; O-Desmethylgalantamine; O-Desmethylgalantamine Glucuronide; Etravarine Monohydroxylated (M1, M2, M3); Etravarine Monohydroxylated Glucuronide (M7); P-Hydroxyphenobarbital; Phenobarbital O-Glucuronide; Ornithine; oxalate(2-); Lead; L-phenylalanine; Protoheme; p-hydroxyphenylpropionic acid; 3-(3-Hydroxyphenyl)Propionate Glucuronide; Phenacetin Glucuronide; hydrogenphosphate; (R)-Pantothenate; Diphosphate; L-proline; Probenecid; Probenecid Acyl Beta-D-Glucuronide; Prontosil; Prontosil Glucuronide; Propranolol; Propranolol Glucuronide; Paroxetine Mi; Paroxetine Mii; Paroxetine Mii Glucuronide; Paroxetine Mi Glucuronide; pitavastatin; pitavastatin-glucuronide; pravastatin; pravastatin glucuronide; Pyridoxamine; Pyridoxal; Pyridoxine; R406; Lactam N-Glucuronide Of R406; R529; Glucuronide R529; R788 (Fostamatinib); Regorafenib; Repaglinide; Repaglinide Acyl-Beta-D-Glucuronide; D-ribose; Riboflavin; SKF 104557 (N-Despropyl Ropinirole); SKF 104557 Carbamyl Glucuronide; SKF 96990; SKF 96990 Glucuronide; Hydroxy Ropinirole; SKF 89124 Glucuronide; rosuvastatin; rosuvastatin-glucuronide; Salicin; Sb-611855 (Intermediate Of M3); Sb_Y (Intermediate Of M4); D-glucitol; SCH 488128; SCH 57871; SCH 57871 Glucuronide; D-serine; L-serine; Nw 1689 (N-Dealkylated Safinamide); Nw 1689 Acyl Glucuronide; Sulfathiazole; Sulfathiazole Glucuronide; simvastatin-acyl-glucuronide; 2-Sulfamoylacetylphenol; 2-Sulfamoylacetylphenol Glucuronide; simvastatin dihydroxy acid form; SN-38; SN38 glucuronide; sulfate; Spermidine; Sulfinpyrazone; Sulfinpyrazone Glucuronide; Sulfinpyrazone Sulfone; Sulfinpyrazone Sulfone Glucuronide; Sitagliptin; Sitagliptin M3 (Ether Glucuronide Conjugate Of A Hydroxylated Derivative); Sitagliptin M4 (N-Carbomyl Glucuronide Conjugate); Succinate; Sucrose; N-(2-Methyl-3-Chlorophenyl)-Anthranilic Acid; Troglitazone; Troglitazone Glucuronide; Thiamin; thiomethyl-sulphoxide-conjugate-acetaminophen; Thymidine; Tolfenamic Acid; Tolfenamic Acid 1A; Tolfenamic Acid 1B; Tolfenamic Acid 1X; Tolfenamic Acid 2; Tolfenamic Acid 2A; Tolfenamic Acid 3; Tolfenamic Acid 4; N-(2-Hydroxymethyl-3-Chlorophenyl)-Anthranilic Acid; N-(2-Hydroxymethyl-3-Chloro-4-Hydroxyphenyl)-Anthranilic Acid; N-(2-Formyl-3-Chlorophenyl) Anthranilic Acid; N-(2-Methyl-3- Chloro-4-Hydroxyphenyl)-Anthranilic Acid; Tolfenamic Acid M4A; N-(2-Methyl-3-Chloro-5-Hydroxyphenyl)-Anthranilic Acid; Tolfenamic Acid M5A; Tolfenamic Acid M5B; N-(2-Carboxy-3-Chlorophenyl)-Anthranilic Acid; N-(2-Methyl-3-Chloro-4-Metoxyphenyl)-Anthranilic Acid; Telmisartan; Telmisartan Glucuronide; thiomethyl-conjugate-acetaminophen; Tolcapone.

Boundary reactions, extracellular space, both ways: Tolcapone N-Acetyl Amino Metabolite; Tolcapone N-Acetyl Amino Glucuronide; Tolcapone Amine Derivative; Tolcapone Amine Glucuronide; Tolcapone 3-Beta-D-Glucuronide; Tempol 1-O-Glucuronide And 4-O-Glucoside; Tempol 4-O-Glucoside; Tempol 4-O-Glucuronide; Tempol Hydroxylamine; Trehalose; thiomethyl-sulphoxide-acetaminophen-glucuronide; uracil; Uridine; L-valine; Xanthine; Zinc.

Genes: g.652.peg.648, g.652.peg.2282, g.652.peg.169, g.652.peg.2175, g.652.peg.51, g.652.peg.357, g.652.peg.677, g.652.peg.838, g.652.peg.1027, g.652.peg.910, g.652.peg.31, g.652.peg.1206, g.652.peg.568, g.652.peg.132, g.652.peg.262, g.652.peg.1098, g.652.peg.1375, g.652.peg.889, g.652.peg.288, g.652.peg.1968, g.652.peg.2430, g.652.peg.80, g.652.peg.27, g.652.peg.281, g.652.peg.410, g.652.peg.1538, g.652.peg.744, g.652.peg.2053, g.652.peg.2488, g.652.peg.2625, g.652.peg.2232, g.652.peg.1454, g.652.peg.2416, g.652.peg.1917, g.652.peg.2297, g.652.peg.2459, g.652.peg.1490, g.652.peg.243, g.652.peg.2350, g.652.peg.1875, g.652.peg.2306, g.652.peg.394, g.652.peg.2361, g.652.peg.2454, g.652.peg.217, g.652.peg.312, g.652.peg.661, g.652.peg.798, g.652.peg.742, g.652.peg.2474, g.652.peg.389, g.652.peg.2614, g.652.peg.120, g.652.peg.2366, g.652.peg.2391, g.652.peg.2587, g.652.peg.1045, g.652.peg.726, g.652.peg.425, g.652.peg.510, g.652.peg.1790, g.652.peg.1296, g.652.peg.557, g.652.peg.67, g.652.peg.2533, g.652.peg.1397, g.652.peg.844, g.652.peg.2234, g.652.peg.2293, g.652.peg.2408, g.652.peg.2258, g.652.peg.801, g.652.peg.1078, g.652.peg.671, g.652.peg.1208, g.652.peg.2449, g.652.peg.2220, g.652.peg.2522, g.652.peg.1135, g.652.peg.2118, g.652.peg.700, g.652.peg.387, g.652.peg.765, g.652.peg.2063, g.652.peg.980, g.652.peg.43, g.652.peg.2632, g.652.peg.732, g.652.peg.270, g.652.peg.1235, g.652.peg.1861, g.652.peg.858, g.652.peg.149, g.652.peg.495, g.652.peg.1040, g.652.peg.589, g.652.peg.1580, g.652.peg.408, g.652.peg.2495, g.652.peg.2562, g.652.peg.899, g.652.peg.405, g.652.peg.1585, g.652.peg.927, g.652.peg.1598, g.652.peg.2458, g.652.peg.170, g.652.peg.986, g.652.peg.1420, g.652.peg.235, g.652.peg.1946, g.652.peg.881